One subsystem of Path2Models BMID000000142316, a genome-scale metabolic model of Candidatus Methanomethylophilus alvus Mx1201: 15 reactions and 16 genes.
The model assigns no subsystems; reactions are grouped by the KEGG pathway of their KEGG reaction, so a group may be only a fragment of its pathway. Arrows are two-way because the pipeline did not curate directions.

- H2O + fumarate(2-) <-> (S)-malate in the intracellular. (S)-malate hydro-lyase (fumarate-forming) (EC 4.2.1.2), encoded by MMALV_RS08155 [MMALV_16760] or MMALV_RS08160 [MMALV_16770].
- NAD(+) + (S)-malate <-> NADH(2-) + CO(2) + pyruvate in the intracellular. (S)-malate:NAD+ oxidoreductase (decarboxylating) (EC 1.1.1.38, 1.1.1.39, 1.1.1.40, 4.1.1.3), encoded by MMALV_RS00290 [MMALV_00650].
- H(+) + CO(2) + reduced ferredoxin + acetyl-CoA(4-) <-> CoA + oxidized ferredoxin + pyruvate in the intracellular. pyruvate:ferredoxin 2-oxidoreductase (CoA-acetylating) (EC 1.2.7.-, 1.2.7.1), encoded by MMALV_RS05910 [MMALV_12080] or MMALV_RS05915 [MMALV_12090] or MMALV_RS05920 [MMALV_12100] or MMALV_RS05925 [MMALV_12110].
- H2O + pyruvate + ATP <-> 2 H(+) + AMP + phosphoenolpyruvate + phosphate in the intracellular. ATP:pyruvate,water phosphotransferase (EC 2.7.9.2), encoded by ppsA [MMALV_12140].
- pyruvate + ATP <-> H(+) + ADP + phosphoenolpyruvate in the intracellular. ATP:pyruvate 2-O-phosphotransferase (EC 2.7.1.40), encoded by ndk [MMALV_01070] or ppsA [MMALV_12140].
- pyruvate + ribonucleoside triphosphate <-> ribonucleoside diphosphate + phosphoenolpyruvate in the intracellular. NTP:pyruvate O2-phosphotransferase (EC 2.7.1.40), encoded by ppsA [MMALV_12140].
- H(+) + NADH(2-) + pyruvate <-> (R)-lactate + NAD(+) in the intracellular. (R)-Lactate:NAD+ oxidoreductase (EC 1.1.1.28), encoded by MMALV_RS02765 [MMALV_05640].
- H(+) + NADH(2-) + Enzyme N6-(lipoyl)lysine <-> dihydrolipoylprotein + NAD(+) in the intracellular. enzyme N6-(dihydrolipoyl)lysine:NAD+ oxidoreductase (EC 1.8.1.4), encoded by MMALV_RS05910 [MMALV_12080] or MMALV_RS05915 [MMALV_12090] or MMALV_RS05920 [MMALV_12100] or MMALV_RS05925 [MMALV_12110].
- dihydrolipoylprotein + acetyl-CoA(4-) <-> CoA + [Dihydrolipoyllysine-residue acetyltransferase] S-acetyldihydrolipoyllysine in the intracellular. acetyl-CoA:enzyme N6-(dihydrolipoyl)lysine S-acetyltransferase (EC 2.3.1.12), encoded by MMALV_RS05910 [MMALV_12080] or MMALV_RS05915 [MMALV_12090] or MMALV_RS05920 [MMALV_12100] or MMALV_RS05925 [MMALV_12110].
- H(+) + [Dihydrolipoyllysine-residue acetyltransferase] S-acetyldihydrolipoyllysine + Thiamine diphosphate <-> 2-Hydroxyethyl-ThPP + Enzyme N6-(lipoyl)lysine in the intracellular. R03270 (EC 1.2.4.1), encoded by MMALV_RS05910 [MMALV_12080] or MMALV_RS05915 [MMALV_12090] or MMALV_RS05920 [MMALV_12100] or MMALV_RS05925 [MMALV_12110].
- H(+) + H(+) + pyruvate + Thiamine diphosphate <-> CO(2) + 2-Hydroxyethyl-ThPP in the intracellular. pyruvate:thiamin diphosphate acetaldehydetransferase (decarboxylating) (EC 1.2.4.1, 2.2.1.6, 4.1.1.1), encoded by ilvB [MMALV_15130] or ilvB [MMALV_15170] or MMALV_RS05910 [MMALV_12080] or MMALV_RS05915 [MMALV_12090] or MMALV_RS05920 [MMALV_12100] or MMALV_RS05925 [MMALV_12110].
- CoA + pyruvate <-> acetyl-CoA(4-) + formate in the intracellular. Acetyl-CoA:formate C-acetyltransferase (EC 1.97.1.4, 2.3.1.54), encoded by MMALV_RS05910 [MMALV_12080] or MMALV_RS05915 [MMALV_12090] or MMALV_RS05920 [MMALV_12100] or MMALV_RS05925 [MMALV_12110].
- CoA + acetoacetyl-CoA(4-) <-> 2 acetyl-CoA(4-) in the intracellular. Acetyl-CoA:acetyl-CoA C-acetyltransferase (EC 2.3.1.16, 2.3.1.9), encoded by MMALV_RS02755 [MMALV_05620] or MMALV_RS08245 [MMALV_16940].
- H2O + acetyl-CoA(4-) + 3-methyl-2-oxobutanoate <-> H(+) + CoA + (2S)-2-isopropylmalate(2-) in the intracellular. acetyl-CoA:3-methyl-2-oxobutanoate C-acetyltransferase (thioester-hydrolysing, carboxymethyl-forming) (EC 2.3.3.13, 4.1.3.12), encoded by MMALV_RS02880 [MMALV_05860] or cimA [MMALV_13310].
- H2O + 2-oxoglutarate + acetyl-CoA(4-) <-> H(+) + (2R)-homocitrate + CoA in the intracellular. acetyl-CoA:2-oxoglutarate C-acetyltransferase (thioester-hydrolysing, carboxymethyl forming) (EC 2.3.3.14, 4.1.3.21), encoded by nifV [MMALV_05060].

Genes: MMALV_RS05910, MMALV_RS05915, MMALV_RS05920, MMALV_RS05925, MMALV_RS08155, MMALV_RS08160, MMALV_RS02755, MMALV_RS08245, MMALV_RS02880, cimA, nifV, ppsA, MMALV_RS02765, MMALV_RS00290, ilvB, ndk

Subsystem: Pyruvate metabolism